Thiamine metabolism in Acinetobacter baumannii Naval 13
Subsystem of AGORA2 Acinetobacter baumannii Naval 13, a genome-scale metabolic model of Acinetobacter baumannii Naval 13, version 2.01. It holds 13 reactions and 14 genes.

reaction | equation | compartment | EC | gene rule | PMID
4-amino-5-hydroxymethyl-2-methylpyrimidine synthetase | 5-amino-1-(5-phospho-D-ribosyl)imidazole + H2O → 4-Amino-5-hydroxymethyl-2-methylpyrimidine + glycolaldehyde + 0.5 O2 + phosphate | cytosol | - | ACINNAV13_RS20050 | -
hydroxymethylpyrimidine kinase (ATP) | 4-Amino-5-hydroxymethyl-2-methylpyrimidine + ATP → 4-Amino-2-methyl-5-phosphomethylpyrimidine + ADP + H+ | cytosol | 2.7.1.49 | ACINNAV13_RS10095 | -
phosphomethylpyrimidine kinase | 4-Amino-2-methyl-5-phosphomethylpyrimidine + ATP → 2-Methyl-4-amino-5-hydroxymethylpyrimidine diphosphate + ADP | cytosol | 2.7.4.7 | 903904.3.1070_18.peg | -
thiamine-phosphate diphosphorylase | 2-Methyl-4-amino-5-hydroxymethylpyrimidine diphosphate + 4-Methyl-5-(2-phosphoethyl)-thiazole + H+ → Diphosphate + Thiamin monophosphate | cytosol | 2.5.1.3 | ACINNAV13_RS06830 | -
thiamine-phosphate kinase | ATP + Thiamin monophosphate → ADP + Thiamine diphosphate | cytosol | 2.7.4.16 | ACINNAV13_RS22520 | -
Thiamine-phosphate diphosphorylase | 2-Methyl-4-amino-5-hydroxymethylpyrimidine diphosphate + 4-Methyl-5-[2-(phosphonooxy)ethyl]-1,3-thiazole-2-carboxylate + 2 H+ ⇌ CO2 + Diphosphate + Thiamin monophosphate | cytosol | - | 903904.3.405_5.peg | -
4-amino-2-methyl-5-phosphomethylpyrimidine synthetase | 5-amino-1-(5-phospho-D-ribosyl)imidazole + H2O + NAD+ → 4-Amino-2-methyl-5-phosphomethylpyrimidine + 2 Formate + 3 H+ + NADH | cytosol | - | - | -
4-amino-2-methyl-5-phosphomethylpyrimidine synthetase | 5-amino-1-(5-phospho-D-ribosyl)imidazole + S-Adenosyl-L-methionine → 4-Amino-2-methyl-5-phosphomethylpyrimidine + carbon monoxide + 5-Deoxyadenosine + Formate + 2 H+ + L-methionine | cytosol | - | 903904.3.3094_16.peg | -
Glycine oxidase | Glycine + O2 → Hydrogen peroxide + Iminoglycine | cytosol | 1.4.3.19 | 903904.3.3667.peg | -
Thiazole synthase | 1-deoxy-D-xylulose 5-phosphate + Iminoglycine + Thiocarboxy-[ThiS protein] ⇌ 2-[(2R,5Z)-2-Carboxy-4-methylthiazol-5(2H)-ylidene]ethyl phosphate + 2 H2O + H+ + [ThiS protein] | cytosol | - | 903904.3.2128.peg | -
Glycine oxidase | Glycine + H2O + O2 → glyoxylate + Hydrogen peroxide + Ammonium | cytosol | 1.4.3.19, 1.4.3.3 | ACINNAV13_RS22920 | -
hydroxyethylthiazole kinase | 4-Methyl-5-(2-hydroxyethyl)-thiazole + ATP → 4-Methyl-5-(2-phosphoethyl)-thiazole + ADP + H+ | cytosol | 2.7.1.50 | ACINNAV13_RS14475 | -
thiazole phosphate synthesis | ATP + L-cysteine + 1-deoxy-D-xylulose 5-phosphate + L-tyrosine → 4-Hydroxy-benzyl alcohol + 4-Methyl-5-(2-phosphoethyl)-thiazole + L-alanine + AMP + CO2 + H2O + H+ + Diphosphate | cytosol | - | unknown gene and ACINNAV13_RS11775 and ACINNAV13_RS15320 and ACINNAV13_RS15315 and unknown genes | -